Starch and sucrose metabolism in Stenotrophomonas rhizophila QL P4
Subsystem of EMBL GEMs Stenotrophomonas rhizophila QL P4, a genome-scale metabolic model of Stenotrophomonas rhizophila QL P4. It holds 3 reactions and 3 genes.
The model file names no subsystems; reactions are grouped by the subsystem or pathway that their identifiers have in BiGG, VMH, KEGG or MetaCyc, so a group may be only a fragment of its pathway.

reaction | equation | compartment | EC | gene rule | PMID
BGLA: Beta-glucosidase | H2O + Cellobiose -> 2 D-Glucose | cytosol | 3.2.1.74 | WP_068852094.1 | -
MALT: Alpha glucosidase | H2O + Maltose -> 2 D-Glucose | cytosol | 3.2.1.20 | WP_068849946.1 | -
TREHe: Alpha,alpha-trehalase | H2O + Trehalose -> 2 D-Glucose | extracellular space | 3.2.1.28 | WP_068850222.1 | -

Genes: WP_068852094.1, WP_068849946.1, WP_068850222.1